Biosynthesis of cofactors - Citrobacter sp. TSA-1 (part 2 of 2)
KEGG pathway cib01240
Organism: Citrobacter sp. TSA-1 (Prokaryotes > Bacteria > Enterobacteria > Citrobacter)
Genes are placed on KEGG's reference pathway by orthology. The organism may not use every step.

## Pyridoxal phosphate biosynthesis, erythrose-4P => pyridoxal-P (module M00124, complete in this genome)
Step 6: 3-Amino-2-oxopropyl phosphate => Pyridoxine phosphate. 3-Amino-2-oxopropyl phosphate + 1-Deoxy-D-xylulose 5-phosphate <=> Pyridoxine phosphate + Orthophosphate + 2 H2O (R05838, EC 2.6.99.2). Catalysed by pyridoxine 5-phosphate synthase: pdxJ (HF677_006225).
Step 7: Pyridoxine phosphate => Pyridoxal phosphate. Pyridoxine phosphate + Oxygen <=> Hydrogen peroxide + Pyridoxal phosphate (R00278, EC 1.4.3.5). Catalysed by pyridoxamine 5'-phosphate oxidase: pdxH (HF677_012395).

## De novo pyrimidine biosynthesis, glutamine (+ PRPP) => UMP (module M00051, complete in this genome)
Step 1: L-Glutamine => Carbamoyl phosphate. 2 ATP + L-Glutamine + HCO3- + H2O <=> 2 ADP + Orthophosphate + L-Glutamate + Carbamoyl phosphate (R00575, EC 6.3.5.5). Catalysed by carbamoyl-phosphate synthase large subunit: carB (HF677_019750); carbamoyl-phosphate synthase small subunit: carA (HF677_019755).
Step 2: Carbamoyl phosphate => N-Carbamoyl-L-aspartate. Carbamoyl phosphate + L-Aspartate <=> Orthophosphate + N-Carbamoyl-L-aspartate (R01397, EC 2.1.3.2). Catalysed by aspartate carbamoyltransferase catalytic subunit: pyrB (HF677_020665); aspartate carbamoyltransferase regulatory subunit: pyrI (HF677_020670).
Step 3: N-Carbamoyl-L-aspartate => (S)-Dihydroorotate. (S)-Dihydroorotate + H2O <=> N-Carbamoyl-L-aspartate (R01993, EC 3.5.2.3). Catalysed by dihydroorotase: pyrC (HF677_014655), HF677_020740.
Step 4: (S)-Dihydroorotate => Orotate. (S)-Dihydroorotate + Quinone <=> Orotate + Hydroquinone (R01868, EC 1.3.5.2). Catalysed by dihydroorotate dehydrogenase: pyrD (HF677_015150).
Step 5: Orotate + 5-Phospho-alpha-D-ribose 1-diphosphate => Orotidine 5'-phosphate. Orotidine 5'-phosphate + Diphosphate <=> Orotate + 5-Phospho-alpha-D-ribose 1-diphosphate (R01870, EC 2.4.2.10). Catalysed by orotate phosphoribosyltransferase: pyrE (HF677_000435).
Step 6: Orotidine 5'-phosphate => UMP. Orotidine 5'-phosphate <=> UMP + CO2 (R00965, EC 4.1.1.23). Catalysed by orotidine-5'-phosphate decarboxylase: pyrF (HF677_011035).

## Pyrimidine ribonucleotide biosynthesis, UMP => UDP/UTP,CDP/CTP (module M00052, complete in this genome)
Step 1: UMP <=> UDP. ATP + UMP <=> ADP + UDP (R00158, EC 2.7.4.22). Catalysed by uridylate kinase: pyrH (HF677_019085).
Step 2: UDP <=> UTP. ATP + UDP <=> ADP + UTP (R00156, EC 2.7.4.6). Catalysed by nucleoside-diphosphate kinase: ndk (HF677_006480).
Step 3: UTP => CTP. ATP + UTP + Ammonia <=> ADP + Orthophosphate + CTP (R00571, EC 6.3.4.2). Catalysed by CTP synthase: pyrG (HF677_004695). Alternatively: ATP + UTP + L-Glutamine + H2O <=> ADP + Orthophosphate + CTP + L-Glutamate (R00573, EC 6.3.4.2). Catalysed by CTP synthase: pyrG.
Step 4: CTP <=> CDP. ATP + CDP <=> ADP + CTP (R00570, EC 2.7.4.6). Catalysed by nucleoside-diphosphate kinase: ndk.

## NAD biosynthesis, aspartate => quinolinate => NAD (module M00115, complete in this genome)
Step 1: L-Aspartate => Iminoaspartate. L-Aspartate + Oxygen <=> Iminoaspartate + Hydrogen peroxide (R00481, EC 1.4.3.16). Catalysed by L-aspartate oxidase: nadB (HF677_006170).
Step 2: Iminoaspartate => Quinolinate. Quinolinate + 2 H2O + Orthophosphate <=> Iminoaspartate + Glycerone phosphate (R04292, EC 2.5.1.72). Catalysed by quinolinate synthase: nadA (HF677_016075).
Step 3: Quinolinate => Nicotinate D-ribonucleotide. Nicotinate D-ribonucleotide + Diphosphate + CO2 <=> Quinolinate + 5-Phospho-alpha-D-ribose 1-diphosphate (R03348, EC 2.4.2.19). Catalysed by nicotinate-nucleotide pyrophosphorylase (carboxylating): nadC (HF677_019380).
Step 4: Nicotinate D-ribonucleotide => Deamino-NAD+. ATP + Nicotinate D-ribonucleotide <=> Diphosphate + Deamino-NAD+ (R03005, EC 2.7.7.18). Catalysed by nicotinate-nucleotide adenylyltransferase: nadD (HF677_016660).
Step 5: Deamino-NAD+ => NAD+. ATP + Deamino-NAD+ + Ammonia <=> AMP + Diphosphate + NAD+ (R00189, EC 6.3.1.5). Catalysed by NAD+ synthase: nadE (HF677_013290).

## Pantothenate biosynthesis, valine/L-aspartate => pantothenate (module M00119, complete in this genome)
Step 1: L-Valine <=> 3-Methyl-2-oxobutanoic acid. L-Valine + 2-Oxoglutarate <=> 3-Methyl-2-oxobutanoic acid + L-Glutamate (R01214, EC 2.6.1.42). Catalysed by branched-chain amino acid aminotransferase: HF677_024295.
Step 2: 3-Methyl-2-oxobutanoic acid => 2-Dehydropantoate. 5,10-Methylenetetrahydrofolate + 3-Methyl-2-oxobutanoic acid + H2O <=> Tetrahydrofolate + 2-Dehydropantoate (R01226, EC 2.1.2.11). Catalysed by 3-methyl-2-oxobutanoate hydroxymethyltransferase: panB (HF677_019225).
Step 3: 2-Dehydropantoate => (R)-Pantoate. (R)-Pantoate + NADP+ <=> 2-Dehydropantoate + NADPH + H+ (R02472, EC 1.1.1.169). Catalysed by 2-dehydropantoate 2-reductase: panE (HF677_017785).
Step 4: New starting compound: L-Aspartate => beta-Alanine. L-Aspartate <=> beta-Alanine + CO2 (R00489, EC 4.1.1.11). Catalysed by aspartate 1-decarboxylase: panD (HF677_019235).
Step 5: (R)-Pantoate + beta-Alanine => Pantothenate. ATP + (R)-Pantoate + beta-Alanine <=> AMP + Diphosphate + Pantothenate (R02473, EC 6.3.2.1). Catalysed by pantoate--beta-alanine ligase: panC (HF677_019230).

## Coenzyme A biosynthesis, pantothenate => CoA (module M00120, complete in this genome)
Step 1: Pantothenate => D-4'-Phosphopantothenate. ATP + Pantothenate <=> ADP + D-4'-Phosphopantothenate (R03018, EC 2.7.1.33). Catalysed by type I pantothenate kinase: coaA (HF677_022440).
Step 2: D-4'-Phosphopantothenate => (R)-4'-Phosphopantothenoyl-L-cysteine. CTP + D-4'-Phosphopantothenate + L-Cysteine <=> CMP + Diphosphate + (R)-4'-Phosphopantothenoyl-L-cysteine (R04231, EC 6.3.2.5). Catalysed by phosphopantothenoylcysteine decarboxylase / phosphopantothenate---cysteine ligase: coaBC (HF677_000450).
Step 3: (R)-4'-Phosphopantothenoyl-L-cysteine => Pantetheine 4'-phosphate. (R)-4'-Phosphopantothenoyl-L-cysteine <=> Pantetheine 4'-phosphate + CO2 (R03269, EC 4.1.1.36). Catalysed by phosphopantothenoylcysteine decarboxylase / phosphopantothenate---cysteine ligase: coaBC.
Step 4: Pantetheine 4'-phosphate => Dephospho-CoA. ATP + Pantetheine 4'-phosphate <=> Diphosphate + Dephospho-CoA (R03035, EC 2.7.7.3). Catalysed by pantetheine-phosphate adenylyltransferase: coaD (HF677_000475).
Step 5: Dephospho-CoA => CoA. ATP + Dephospho-CoA <=> ADP + CoA (R00130, EC 2.7.1.24). Catalysed by dephospho-CoA kinase: coaE (HF677_019405).

## Biotin biosynthesis, pimeloyl-ACP/CoA => biotin (module M00123, complete in this genome)
Step 1: Pimeloyl-[acyl-carrier protein] => 8-Amino-7-oxononanoate. Pimeloyl-[acyl-carrier protein] + L-Alanine <=> 8-Amino-7-oxononanoate + Acyl-carrier protein + CO2 (R10124, EC 2.3.1.47). Catalysed by 8-amino-7-oxononanoate synthase: bioF (HF677_015880).
Step 2: New starting compound: Pimeloyl-CoA => 8-Amino-7-oxononanoate. Pimeloyl-CoA + L-Alanine <=> 8-Amino-7-oxononanoate + CoA + CO2 (R03210, EC 2.3.1.47). Catalysed by 8-amino-7-oxononanoate synthase: bioF.
Step 3: 8-Amino-7-oxononanoate => 7,8-Diaminononanoate. S-Adenosyl-L-methionine + 8-Amino-7-oxononanoate <=> S-Adenosyl-4-methylthio-2-oxobutanoate + 7,8-Diaminononanoate (R03231, EC 2.6.1.62). Catalysed by adenosylmethionine---8-amino-7-oxononanoate aminotransferase: bioA (HF677_015890).
Step 4: 7,8-Diaminononanoate => Dethiobiotin. ATP + 7,8-Diaminononanoate + CO2 <=> ADP + Orthophosphate + Dethiobiotin (R03182, EC 6.3.3.3). Catalysed by dethiobiotin synthetase: bioD (HF677_012135), bioD (HF677_015870).
Step 5: Dethiobiotin => Biotin. Dethiobiotin + Sulfur donor + 2 S-Adenosyl-L-methionine + 2 e- + 2 H+ <=> Biotin + 2 L-Methionine + 2 5'-Deoxyadenosine (R01078, EC 2.8.1.6). Catalysed by biotin synthase: bioB (HF677_015885).

## Molybdenum cofactor biosynthesis, GTP => molybdenum cofactor (module M00880, complete in this genome)
Step 1: GTP => (8S)-3',8-Cyclo-7,8-dihydroguanosine 5'-triphosphate. GTP + S-Adenosyl-L-methionine + Reduced acceptor <=> (8S)-3',8-Cyclo-7,8-dihydroguanosine 5'-triphosphate + 5'-Deoxyadenosine + L-Methionine + Acceptor (R09394, EC 4.1.99.22). Catalysed by GTP 3',8-cyclase: moaA (HF677_015850).
Step 2: (8S)-3',8-Cyclo-7,8-dihydroguanosine 5'-triphosphate => Precursor Z. (8S)-3',8-Cyclo-7,8-dihydroguanosine 5'-triphosphate + H2O <=> Precursor Z + Diphosphate (R11372, EC 4.6.1.17). Catalysed by cyclic pyranopterin monophosphate synthase: moaC (HF677_015840).
Step 3: Precursor Z => Molybdopterin. Precursor Z + 2 Thiocarboxy-[sulfur-carrier protein] <=> Molybdopterin + 2 Sulfur-carrier protein (R09395, EC 2.8.1.12). Catalysed by molybdopterin synthase catalytic subunit: moaE (HF677_015830).
Step 4: Molybdopterin => Adenylated molybdopterin. ATP + Molybdopterin <=> Diphosphate + Adenylated molybdopterin (R09726, EC 2.7.7.75). Catalysed by molybdopterin adenylyltransferase: moaB (HF677_015845); molybdopterin adenylyltransferase: mog (HF677_019920).
Step 5: Adenylated molybdopterin => Molybdoenzyme molybdenum cofactor. Adenylated molybdopterin + Molybdate <=> Molybdoenzyme molybdenum cofactor + AMP + H2O (R09735, EC 2.10.1.1). Catalysed by molybdopterin molybdotransferase: moeA (HF677_015630).

## Adenine ribonucleotide biosynthesis, IMP => ADP,ATP (module M00049, complete in this genome)
Step 1: IMP => N6-(1,2-Dicarboxyethyl)-AMP. GTP + IMP + L-Aspartate <=> GDP + Orthophosphate + N6-(1,2-Dicarboxyethyl)-AMP (R01135, EC 6.3.4.4). Catalysed by adenylosuccinate synthase: purA (HF677_021055).
Step 2: N6-(1,2-Dicarboxyethyl)-AMP => AMP. N6-(1,2-Dicarboxyethyl)-AMP <=> Fumarate + AMP (R01083, EC 4.3.2.2). Catalysed by adenylosuccinate lyase: purB (HF677_010135).
Step 3: AMP => ADP. ATP + AMP <=> 2 ADP (R00127, EC 2.7.4.3). Catalysed by adenylate kinase: adk (HF677_017490).
Step 4: ADP => ATP. ATP + NDP <=> ADP + Nucleoside triphosphate (R00331, EC 2.7.4.6). Catalysed by nucleoside-diphosphate kinase: ndk.

## Lipoic acid biosynthesis, plants and bacteria, octanoyl-ACP => dihydrolipoyl-E2/H (module M00881, complete in this genome)
Step 1: Octanoyl-[acp] => [Lipoyl-carrier protein E2]-N6-octanoyl-L-lysine. Octanoyl-[acp] + Lipoyl-carrier protein E2 <=> [Lipoyl-carrier protein E2]-N6-octanoyl-L-lysine + Acyl-carrier protein (R12427, EC 2.3.1.181). Catalysed by lipoyl(octanoyl) transferase: lipB (HF677_016710).
Step 2: [Lipoyl-carrier protein E2]-N6-octanoyl-L-lysine => Enzyme N6-(dihydrolipoyl)lysine. [Lipoyl-carrier protein E2]-N6-octanoyl-L-lysine + [Fe-S] cluster scaffold protein carrying a [4Fe-4S]2+ cluster + 2 S-Adenosyl-L-methionine + 2 Reduced [2Fe-2S] ferredoxin + 8 H+ <=> Enzyme N6-(dihydrolipoyl)lysine + [Fe-S] cluster scaffold protein + 2 Hydrogen sulfide + 4 Fe2+ + 2 L-Methionine + 2 5'-Deoxyadenosine + 2 Oxidized [2Fe-2S] ferredoxin (R12423, EC 2.8.1.8). Catalysed by lipoyl synthase: lipA (HF677_016715).
Step 3: From the substrate of step 1: Octanoyl-[acp] => [Glycine cleavage system H]-N6-octanoyl-L-lysine. Octanoyl-[acp] + Glycine cleavage system H <=> [Glycine cleavage system H]-N6-octanoyl-L-lysine + Acyl-carrier protein (R12428, EC 2.3.1.181). Catalysed by lipoyl(octanoyl) transferase: lipB.
Step 4: [Glycine cleavage system H]-N6-octanoyl-L-lysine => Dihydrolipoylprotein. [Glycine cleavage system H]-N6-octanoyl-L-lysine + [Fe-S] cluster scaffold protein carrying a [4Fe-4S]2+ cluster + 2 S-Adenosyl-L-methionine + 2 Reduced [2Fe-2S] ferredoxin + 8 H+ <=> Dihydrolipoylprotein + [Fe-S] cluster scaffold protein + 2 Hydrogen sulfide + 4 Fe2+ + 2 L-Methionine + 2 5'-Deoxyadenosine + 2 Oxidized [2Fe-2S] ferredoxin (R12424, EC 2.8.1.8). Catalysed by lipoyl synthase: lipA.

## Glutathione biosynthesis, glutamate => glutathione (module M00118, complete in this genome)
Step 1: L-Glutamate => gamma-L-Glutamyl-L-cysteine. ATP + L-Glutamate + L-Cysteine <=> ADP + Orthophosphate + gamma-L-Glutamyl-L-cysteine (R00894, EC 6.3.2.2). Catalysed by glutamate---cysteine ligase: gshA (HF677_005295).
Step 2: gamma-L-Glutamyl-L-cysteine => Glutathione. ATP + gamma-L-Glutamyl-L-cysteine + Glycine <=> ADP + Orthophosphate + Glutathione (R00497, EC 6.3.2.3). Catalysed by glutathione synthase: gshB (HF677_003905).

## Cobalamin biosynthesis, anaerobic, uroporphyrinogen III => sirohydrochlorin => cobyrinate a,c-diamide (module M00924, partly present)
Step 1: Uroporphyrinogen III => Precorrin 2. Reaction R03194 (cobA, hemX), as in step 6 of module M00846.
Step 2: Precorrin 2 => Sirohydrochlorin. Reaction R03947 (cobA), as in step 7 of module M00846.
Step 3: Sirohydrochlorin => Cobalt-sirohydrochlorin. Sirohydrochlorin + Cobalt ion <=> Cobalt-sirohydrochlorin + 2 H+ (R05807, EC 4.99.1.3). Catalysed by sirohydrochlorin cobaltochelatase: HF677_009450.
Step 4: Cobalt-sirohydrochlorin => Cobalt-factor III. Cobalt-sirohydrochlorin + S-Adenosyl-L-methionine <=> Cobalt-factor III + S-Adenosyl-L-homocysteine (R05808, EC 2.1.1.151). Catalysed by precorrin-2/cobalt-factor-2 C20-methyltransferase: HF677_009455.
Step 5: Cobalt-factor III => Cobalt-precorrin 4. S-Adenosyl-L-methionine + Cobalt-factor III + Reduced acceptor <=> S-Adenosyl-L-homocysteine + Cobalt-precorrin 4 + Acceptor (R11580, EC 2.1.1.272). Catalysed by precorrin-3B C17-methyltransferase / cobalt-factor III methyltransferase: HF677_009440.
Step 6: Cobalt-precorrin 4 => Cobalt-precorrin 5A. Cobalt-precorrin 4 + S-Adenosyl-L-methionine <=> Cobalt-precorrin 5A + S-Adenosyl-L-homocysteine (R05810, EC 2.1.1.271). Catalysed by precorrin-4/cobalt-precorrin-4 C11-methyltransferase: HF677_009430.
Step 7: Cobalt-precorrin 5A => Cobalt-precorrin 5B. Cobalt-precorrin 5A + H2O <=> Cobalt-precorrin 5B + Acetaldehyde (R07772, EC 3.7.1.12). Catalysed by cobalt-precorrin 5A hydrolase: cbiG (HF677_009435).
Step 8: Cobalt-precorrin 5B => Cobalt-precorrin 6. Cobalt-precorrin 5B + S-Adenosyl-L-methionine <=> Cobalt-precorrin 6 + S-Adenosyl-L-homocysteine (R07773, EC 2.1.1.195). Catalysed by cobalt-precorrin-5B (C1)-methyltransferase: HF677_009415.
Step 9: Cobalt-precorrin 6 => Cobalt-dihydro-precorrin 6. Cobalt-precorrin 6 + NADH + H+ <=> Cobalt-dihydro-precorrin 6 + NAD+ (R05812, EC 1.3.1.106). Catalysed by precorrin-6A/cobalt-precorrin-6A reductase: HF677_009445.
Step 10: Cobalt-dihydro-precorrin 6 => Cobalt-precorrin 7. Cobalt-dihydro-precorrin 6 + S-Adenosyl-L-methionine <=> Cobalt-precorrin 7 + S-Adenosyl-L-homocysteine + CO2 (R07774, EC 2.1.1.196). Catalysed by cobalt-precorrin-6B (C15)-methyltransferase: HF677_009425.
Step 11: Cobalt-precorrin 7 => Cobalt-precorrin 8. Cobalt-precorrin 7 + S-Adenosyl-L-methionine <=> Cobalt-precorrin 8 + S-Adenosyl-L-homocysteine (R07775, EC 2.1.1.289). Catalysed by cobalt-precorrin-7 (C5)-methyltransferase: HF677_009420.
Step 12: Cobalt-precorrin 8 <=> Cobyrinate (R05814, EC 5.4.99.60). Catalysed by precorrin-8X/cobalt-precorrin-8 methylmutase: HF677_009410.
Step 13: Cobyrinate => Cob(II)yrinate a,c diamide. Reaction R05815. No gene is listed for this step.

## Cobalamin biosynthesis, aerobic, uroporphyrinogen III => precorrin 2 => cobyrinate a,c-diamide (module M00925, partly present)
Step 1: Uroporphyrinogen III => Precorrin 2. Reaction R03194 (cobA, hemX), as in step 6 of module M00846.
Step 2: Precorrin 2 => Precorrin 3A. S-Adenosyl-L-methionine + Precorrin 2 <=> S-Adenosyl-L-homocysteine + Precorrin 3A + H+ (R03948, EC 2.1.1.130). Catalysed by precorrin-2/cobalt-factor-2 C20-methyltransferase: HF677_009455.
Step 3: Precorrin 3A => Precorrin 3B. Reaction R05217. No gene is listed for this step.
Step 4: Precorrin 3B => Precorrin 4. S-Adenosyl-L-methionine + Precorrin 3B <=> S-Adenosyl-L-homocysteine + Precorrin 4 (R05180, EC 2.1.1.131). Catalysed by precorrin-3B C17-methyltransferase / cobalt-factor III methyltransferase: HF677_009440.
Step 5: Precorrin 4 => Precorrin 5. S-Adenosyl-L-methionine + Precorrin 4 <=> S-Adenosyl-L-homocysteine + Precorrin 5 (R05181, EC 2.1.1.133). Catalysed by precorrin-4/cobalt-precorrin-4 C11-methyltransferase: HF677_009430.
Step 6: Precorrin 5 => Precorrin 6X. Reaction R05219. No gene is listed for this step.
Step 7: Precorrin 6X => Precorrin 6Y. Precorrin 6Y + NADP+ <=> Precorrin 6X + NADPH + H+ (R05150, EC 1.3.1.54). Catalysed by precorrin-6A/cobalt-precorrin-6A reductase: HF677_009445.
Step 8: Precorrin 6Y => Precorrin 8X. Reaction R05149. No gene is listed for this step.
Step 9: Precorrin 8X <=> Hydrogenobyrinate (R05177, EC 5.4.99.61). Catalysed by precorrin-8X/cobalt-precorrin-8 methylmutase: HF677_009410.
Step 10: Hydrogenobyrinate => Hydrogenobyrinate a,c diamide. Reaction R05224. No gene is listed for this step.
Step 11: Hydrogenobyrinate a,c diamide => Cob(II)yrinate a,c diamide. Reaction R05227. No gene is listed for this step.

## C1-unit interconversion, prokaryotes (module M00140, partly present)
Step 1: Tetrahydrofolate => 5,10-Methylenetetrahydrofolate. 5,10-Methylenetetrahydrofolate + Glycine + H2O <=> Tetrahydrofolate + L-Serine (R00945, EC 2.1.2.1). Catalysed by glycine hydroxymethyltransferase: glyA (HF677_006300).
Step 2: 5,10-Methylenetetrahydrofolate <=> 5,10-Methenyltetrahydrofolate. 5,10-Methylenetetrahydrofolate + NADP+ <=> 5,10-Methenyltetrahydrofolate + NADPH (R01220, EC 1.5.1.5). Catalysed by methylenetetrahydrofolate dehydrogenase (NADP+) / methenyltetrahydrofolate cyclohydrolase: folD (HF677_017285).
Step 3: 5,10-Methenyltetrahydrofolate <=> 10-Formyltetrahydrofolate. 5,10-Methenyltetrahydrofolate + H2O <=> 10-Formyltetrahydrofolate + H+ (R01655, EC 3.5.4.9). Catalysed by methylenetetrahydrofolate dehydrogenase (NADP+) / methenyltetrahydrofolate cyclohydrolase: folD.
Step 4: 10-Formyltetrahydrofolate => Tetrahydrofolate. Reaction R00943. No gene is listed for this step.

## Further reactions
Coproporphyrin III => Fe-coproporphyrin III. Fe-coproporphyrin III + 2 H+ <=> Coproporphyrin III + Fe2+ (R11329, EC 4.99.1.9). Catalysed by protoporphyrin/coproporphyrin ferrochelatase: hemH.
D-Fructose 6-phosphate => D-Mannose 6-phosphate. D-Mannose 6-phosphate <=> D-Fructose 6-phosphate (R00772, EC 5.3.1.8). Catalysed by mannose-6-phosphate isomerase: manA (HF677_012290).
D-Glucose 1-phosphate => UDP-glucose. UTP + D-Glucose 1-phosphate <=> Diphosphate + UDP-glucose (R00289, EC 2.7.7.9). Catalysed by UTP--glucose-1-phosphate uridylyltransferase: galF (HF677_009110), galU (HF677_010815).
UDP-glucose => UDP-glucuronate. UDP-glucose + H2O + 2 NAD+ <=> UDP-glucuronate + 2 NADH + 2 H+ (R00286, EC 1.1.1.22). Catalysed by UDPglucose 6-dehydrogenase: ugd (HF677_009180).
Thiamin monophosphate => Thiamine. Thiamin monophosphate + H2O <=> Thiamine + Orthophosphate (R02135, EC 3.1.3.1). Catalysed by alkaline phosphatase: phoA.
8-Amino-7-(carboxyamino)nonanoate => Dethiobiotin. 8-Amino-7-(carboxyamino)nonanoate + ATP <=> Dethiobiotin + ADP + Orthophosphate (R12934, EC 6.3.3.3). Catalysed by dethiobiotin synthetase: bioD.
Chorismate => 4-Amino-4-deoxychorismate. Chorismate + L-Glutamine <=> 4-Amino-4-deoxychorismate + L-Glutamate (R01716, EC 2.6.1.85). Catalysed by para-aminobenzoate synthetase component II: pabA (HF677_001615); para-aminobenzoate synthetase component I: pabB (HF677_010255).
4-Amino-4-deoxychorismate => 4-Aminobenzoate. 4-Amino-4-deoxychorismate <=> 4-Aminobenzoate + Pyruvate (R05553, EC 4.1.3.38). Catalysed by 4-amino-4-deoxychorismate lyase: pabC (HF677_014465).
Phylloquinone => Phylloquinol. Phylloquinone + NADH + H+ <=> Phylloquinol + NAD+ (R03816, EC 1.6.5.2). Catalysed by NAD(P)H dehydrogenase (quinone): wrbA (HF677_014860); NAD(P)H dehydrogenase (quinone): HF677_020905.
Heme => Heme O. Heme + H2O + trans,trans-Farnesyl diphosphate <=> Heme O + Diphosphate (R07411, EC 2.5.1.141). Catalysed by heme o synthase: cyoE (HF677_017755).
GTP => 7,8-Dihydroneopterin 3'-triphosphate. GTP + H2O <=> 7,8-Dihydroneopterin 3'-triphosphate + Formate (R00424, EC 3.5.4.16). Catalysed by GTP cyclohydrolase IA: folE.
7,8-Dihydroneopterin 3'-triphosphate => 6-Pyruvoyltetrahydropterin. 7,8-Dihydroneopterin 3'-triphosphate <=> 6-Pyruvoyltetrahydropterin + Triphosphate (R04286, EC 4.2.3.12). Catalysed by 6-pyruvoyltetrahydropterin/6-carboxytetrahydropterin synthase: queD (HF677_004815).
4-Methyl-5-(2-phosphooxyethyl)thiazole + 4-Amino-5-hydroxymethyl-2-methylpyrimidine diphosphate => Thiamin monophosphate. 4-Amino-5-hydroxymethyl-2-methylpyrimidine diphosphate + 4-Methyl-5-(2-phosphooxyethyl)thiazole <=> Diphosphate + Thiamin monophosphate (R03223, EC 2.5.1.3). Catalysed by thiamine-phosphate pyrophosphorylase: thiE.
Menaquinone => Menaquinol. Menaquinone + H+ + NADH <=> Menaquinol + NAD+ (R02964, EC 1.6.5.2). Catalysed by NAD(P)H dehydrogenase (quinone): wrbA; NAD(P)H dehydrogenase (quinone): HF677_020905.
NAD+ => NADP+. ATP + NAD+ <=> ADP + NADP+ (R00104, EC 2.7.1.23). Catalysed by NAD+ kinase: nadK (HF677_005985).
6-Hydroxymethyl-7,8-dihydropterin diphosphate => N-[(7,8-Dihydropterin-6-yl)methyl]-4-(beta-D-ribofuranosyl)aniline 5'-phosphate. 6-Hydroxymethyl-7,8-dihydropterin diphosphate + 4-(beta-D-Ribofuranosyl)aniline 5'-phosphate <=> N-[(7,8-Dihydropterin-6-yl)methyl]-4-(beta-D-ribofuranosyl)aniline 5'-phosphate + Diphosphate (R10339, EC 2.5.1.105). Catalysed by 7,8-dihydropterin-6-yl-methyl-4-(beta-D-ribofuranosyl)aminobenzene 5'-phosphate synthase: HF677_017180.
Dihydrofolate <=> Folate. Dihydrofolate + NAD+ <=> Folate + NADH + H+ (R02235, EC 1.5.1.3). Catalysed by dihydrofolate reductase: folA.
Folate => Tetrahydrofolate. Tetrahydrofolate + 2 NAD+ <=> Folate + 2 NADH + 2 H+ (R00937, EC 1.5.1.3). Catalysed by dihydrofolate reductase: folA.
Tetrahydrofolate <=> THF-L-glutamate. ATP + Tetrahydrofolate + L-Glutamate <=> ADP + Orthophosphate + THF-L-glutamate (R00942, EC 6.3.2.17). Catalysed by dihydrofolate synthase / folylpolyglutamate synthase: folC.
Folate => Tetrahydrofolate. Tetrahydrofolate + 2 NADP+ <=> Folate + 2 NADPH + 2 H+ (R00940, EC 1.5.1.3). Catalysed by dihydrofolate reductase: folA.
Dihydrofolate <=> Folate. Dihydrofolate + NADP+ <=> Folate + NADPH + H+ (R02236, EC 1.5.1.3). Catalysed by dihydrofolate reductase: folA.
UDP-glucuronate <=> UDP-D-galacturonate (R01385, EC 5.1.3.6). Catalysed by UDP-glucuronate 4-epimerase: HF677_009185.
4-Amino-5-hydroxymethyl-2-methylpyrimidine => 4-Amino-2-methyl-5-(phosphooxymethyl)pyrimidine. ATP + 4-Amino-5-hydroxymethyl-2-methylpyrimidine <=> ADP + 4-Amino-2-methyl-5-(phosphooxymethyl)pyrimidine (R03471, EC 2.7.1.49). Catalysed by hydroxymethylpyrimidine/phosphomethylpyrimidine kinase: thiD.
5-(2-Hydroxyethyl)-4-methylthiazole => 4-Methyl-5-(2-phosphooxyethyl)thiazole. ATP + 5-(2-Hydroxyethyl)-4-methylthiazole <=> ADP + 4-Methyl-5-(2-phosphooxyethyl)thiazole (R04448, EC 2.7.1.50). Catalysed by hydroxyethylthiazole kinase: thiM (HF677_008575).
Enzyme N6-(dihydrolipoyl)lysine <=> Enzyme N6-(lipoyl)lysine. Enzyme N6-(dihydrolipoyl)lysine + NAD+ <=> Enzyme N6-(lipoyl)lysine + NADH + H+ (R07618, EC 1.8.1.4). Catalysed by dihydrolipoyl dehydrogenase: lpdA (HF677_019335).
Pyridoxal <=> Pyridoxal phosphate. ATP + Pyridoxal <=> ADP + Pyridoxal phosphate (R00174, EC 2.7.1.35). Catalysed by pyridoxine kinase: pdxK (HF677_006905), pdxY (HF677_012385), pdxY (HF677_020375).
L-Methionine => S-Adenosyl-L-methionine. Orthophosphate + Diphosphate + S-Adenosyl-L-methionine <=> ATP + L-Methionine + H2O (R00177, EC 2.5.1.6). Catalysed by S-adenosylmethionine synthetase: metK (HF677_003930).
Nicotinamide => Nicotinate. Nicotinamide + H2O <=> Nicotinate + Ammonia (R01268, EC 3.5.1.19). Catalysed by nicotinamidase/pyrazinamidase: pncA (HF677_013425).
Nicotinate => Nicotinate D-ribonucleotide. Nicotinate D-ribonucleotide + Diphosphate + ADP + Orthophosphate <=> Nicotinate + 5-Phospho-alpha-D-ribose 1-diphosphate + ATP + H2O + H+ (R01724, EC 6.3.4.21). Catalysed by nicotinate phosphoribosyltransferase: pncB (HF677_015185).
Cob(I)alamin => Cobamide coenzyme. ATP + Cob(I)alamin <=> Triphosphate + Cobamide coenzyme (R01492, EC 2.5.1.154, 2.5.1.17). Catalysed by cob(I)alamin adenosyltransferase: HF677_003045; ethanolamine utilization cobalamin adenosyltransferase: eutT (HF677_006745); cob(I)alamin adenosyltransferase: cobO.
Pyridoxine <=> Pyridoxine phosphate. ATP + Pyridoxine <=> ADP + Pyridoxine phosphate (R01909, EC 2.7.1.35). Catalysed by pyridoxine kinase: pdxK, pdxY.
L-Cysteine => [Enzyme]-S-sulfanylcysteine. [Enzyme]-cysteine + L-Cysteine <=> [Enzyme]-S-sulfanylcysteine + L-Alanine (R07460, EC 2.8.1.7). Catalysed by cysteine desulfurase: iscS (HF677_006420).
Octanoic acid => [Lipoyl-carrier protein E2]-N6-octanoyl-L-lysine. ATP + Octanoic acid + Lipoyl-carrier protein E2 <=> [Lipoyl-carrier protein E2]-N6-octanoyl-L-lysine + AMP + Diphosphate (R12429, EC 6.3.1.20). Catalysed by lipoate---protein ligase: lplA (HF677_020045).
7,8-Dihydrobiopterin => Tetrahydrobiopterin. Tetrahydrobiopterin + NADP+ <=> 7,8-Dihydrobiopterin + NADPH + H+ (R11765, EC 1.5.1.3). Catalysed by dihydrofolate reductase: folA.
THF-polyglutamate <=> THF-polyglutamate. ATP + THF-polyglutamate(n) + L-Glutamate <=> ADP + Orthophosphate + THF-polyglutamate(n+1) (R04241, EC 6.3.2.17). Catalysed by dihydrofolate synthase / folylpolyglutamate synthase: folC.

## Modules complete in this genome
Riboflavin biosynthesis, plants and bacteria, GTP => riboflavin/FMN/FAD (M00125)
Tetrahydrofolate biosynthesis, GTP => THF (M00126)
Thiamine biosynthesis, prokaryotes, AIR (+ DXP/tyrosine) => TMP/TPP (M00127)
Adenine ribonucleotide biosynthesis, IMP => ADP,ATP (M00049)
De novo pyrimidine biosynthesis, glutamine (+ PRPP) => UMP (M00051)
Pyrimidine ribonucleotide biosynthesis, UMP => UDP/UTP,CDP/CTP (M00052)
NAD biosynthesis, aspartate => quinolinate => NAD (M00115)
Menaquinone biosynthesis, chorismate (+ polyprenyl-PP) => menaquinol (M00116)
Ubiquinone biosynthesis, prokaryotes, chorismate (+ polyprenyl-PP) => ubiquinol (M00117)
Glutathione biosynthesis, glutamate => glutathione (M00118)
Pantothenate biosynthesis, valine/L-aspartate => pantothenate (M00119)
Coenzyme A biosynthesis, pantothenate => CoA (M00120)
Heme biosynthesis, plants and bacteria, glutamate => heme (M00121)
Cobalamin biosynthesis, cobyrinate a,c-diamide => cobalamin (M00122)
Biotin biosynthesis, pimeloyl-ACP/CoA => biotin (M00123)
Pyridoxal phosphate biosynthesis, erythrose-4P => pyridoxal-P (M00124)
Pimeloyl-ACP biosynthesis, BioC-BioH pathway, malonyl-ACP => pimeloyl-ACP (M00572)
Siroheme biosynthesis, glutamyl-tRNA => siroheme (M00846)
Lipoic acid biosynthesis, plants and bacteria, octanoyl-ACP => dihydrolipoyl-E2/H (M00881)
Molybdenum cofactor biosynthesis, GTP => molybdenum cofactor (M00880)
